Pathway: 2-Oxocarboxylic acid metabolism - Candidatus Tremblaya phenacola
KEGG pathway tpj01210
Organism: Candidatus Tremblaya phenacola (Prokaryotes > Bacteria > Betaproteobacteria > Tremblayella)
Genes are placed on KEGG's reference pathway by orthology. The organism may not use every step.
Class: Pathway map

2-Oxocarboxylic acids, also called 2-oxo acids and alpha-keto acids, are the most elementary set of metabolites that includes pyruvate (2-oxopropanoate), 2-oxobutanoate, oxaloacetate (2-oxosuccinate) and 2-oxoglutarate. This diagram illustrates the architecture of chain extension and modification reaction modules for 2-oxocarboxylic acids. The chain extension module RM001 is a tricarboxylic pathway where acetyl-CoA derived carbon is used to extend the chain length by one. The chain modification modules RM002 (including RM032) and RM033, together with a reductive amination step (RC00006 or RC00036), generate basic and branched-chain amino acids, respectively. The modification module RM030 is used in the biosynthesis of glucosinolates, a class of plant secondary metabolites, for conversion to oxime followed by addition of thio-glucose moiety. Furthermore, the chain extension from 2-oxoadipate to 2-oxosuberate is followed by coenzyme B biosynthesis in methonogenic archaea.

Leucine biosynthesis, 2-oxoisovalerate => 2-oxoisocaproate (module M00432, complete in this genome):
(1) 3-Methyl-2-oxobutanoic acid + Acetyl-CoA => alpha-Isopropylmalate. alpha-Isopropylmalate + CoA <=> Acetyl-CoA + 3-Methyl-2-oxobutanoic acid + H2O (R01213, EC 2.3.3.13). Catalysed by 2-isopropylmalate synthase: leuA (TPPAVE_062).
(2) alpha-Isopropylmalate => (2R,3S)-3-Isopropylmalate. alpha-Isopropylmalate <=> 2-Isopropylmaleate + H2O (R03968, EC 4.2.1.33). Catalysed by 3-isopropylmalate/(R)-2-methylmalate dehydratase large subunit: leuC (TPPAVE_001); 3-isopropylmalate/(R)-2-methylmalate dehydratase small subunit: leuD (TPPAVE_002). Then: (2R,3S)-3-Isopropylmalate <=> 2-Isopropylmaleate + H2O (R04001, EC 4.2.1.33). Catalysed by 3-isopropylmalate/(R)-2-methylmalate dehydratase large subunit: leuC; 3-isopropylmalate/(R)-2-methylmalate dehydratase small subunit: leuD.
(3) (2R,3S)-3-Isopropylmalate => 4-Methyl-2-oxopentanoate. (2R,3S)-3-Isopropylmalate + NAD+ <=> (2S)-2-Isopropyl-3-oxosuccinate + NADH + H+ (R04426, EC 1.1.1.85). Catalysed by 3-isopropylmalate dehydrogenase: leuB (TPPAVE_003). Then: 4-Methyl-2-oxopentanoate + CO2 <=> (2S)-2-Isopropyl-3-oxosuccinate (R01652). Non-enzymatic.

Valine/isoleucine biosynthesis, pyruvate => valine / 2-oxobutanoate => isoleucine (module M00019, partly present):
(1) Pyruvate => (S)-2-Acetolactate. (S)-2-Acetolactate + CO2 <=> 2 Pyruvate (R00226, EC 2.2.1.6). Catalysed by acetolactate synthase I/II/III large subunit: ilvB (TPPAVE_060).
(2) (S)-2-Acetolactate <=> 3-Hydroxy-3-methyl-2-oxobutanoic acid (R05071, EC 1.1.1.86). Catalysed by ketol-acid reductoisomerase: ilvC (TPPAVE_061).
(3) 3-Hydroxy-3-methyl-2-oxobutanoic acid => (R)-2,3-Dihydroxy-3-methylbutanoate. (R)-2,3-Dihydroxy-3-methylbutanoate + NADP+ <=> 3-Hydroxy-3-methyl-2-oxobutanoic acid + NADPH + H+ (R04440, EC 1.1.1.86). Catalysed by ketol-acid reductoisomerase: ilvC.
  Alternative to steps 2-3: (S)-2-Acetolactate => (R)-2,3-Dihydroxy-3-methylbutanoate. (R)-2,3-Dihydroxy-3-methylbutanoate + NADP+ <=> (S)-2-Acetolactate + NADPH + H+ (R04439, EC 1.1.1.86). Catalysed by ketol-acid reductoisomerase: ilvC.
(4) (R)-2,3-Dihydroxy-3-methylbutanoate => 3-Methyl-2-oxobutanoic acid. (R)-2,3-Dihydroxy-3-methylbutanoate <=> 3-Methyl-2-oxobutanoic acid + H2O (R04441, EC 4.2.1.9). Catalysed by dihydroxy-acid dehydratase: ilvD (TPPAVE_041).
(5) 3-Methyl-2-oxobutanoic acid <=> L-Valine. Reaction R01214. No gene is listed for this step.
(6) New starting compound: 2-Oxobutanoate => (S)-2-Aceto-2-hydroxybutanoate. Pyruvate + 2-Oxobutanoate <=> (S)-2-Aceto-2-hydroxybutanoate + CO2 (R08648, EC 2.2.1.6). Catalysed by acetolactate synthase I/II/III large subunit: ilvB.
(7) (S)-2-Aceto-2-hydroxybutanoate <=> (R)-3-Hydroxy-3-methyl-2-oxopentanoate (R05069, EC 1.1.1.86). Catalysed by ketol-acid reductoisomerase: ilvC.
(8) (R)-3-Hydroxy-3-methyl-2-oxopentanoate => (R)-2,3-Dihydroxy-3-methylpentanoate. (R)-2,3-Dihydroxy-3-methylpentanoate + NADP+ <=> (R)-3-Hydroxy-3-methyl-2-oxopentanoate + NADPH + H+ (R05068, EC 1.1.1.86). Catalysed by ketol-acid reductoisomerase: ilvC.
(9) (R)-2,3-Dihydroxy-3-methylpentanoate => (S)-3-Methyl-2-oxopentanoic acid. (R)-2,3-Dihydroxy-3-methylpentanoate <=> (S)-3-Methyl-2-oxopentanoic acid + H2O (R05070, EC 4.2.1.9). Catalysed by dihydroxy-acid dehydratase: ilvD.
(10) (S)-3-Methyl-2-oxopentanoic acid <=> L-Isoleucine. Reaction R02199. No gene is listed for this step.

Isoleucine biosynthesis, pyruvate => 2-oxobutanoate (module M00535, partly present):
(1) Pyruvate => (R)-2-Methylmalate. Reaction R07399. No gene is listed for this step.
(2) (R)-2-Methylmalate => 2-Methylmaleate. (R)-2-Methylmalate <=> 2-Methylmaleate + H2O (R03896, EC 4.2.1.35). Catalysed by 3-isopropylmalate/(R)-2-methylmalate dehydratase large subunit: leuC; 3-isopropylmalate/(R)-2-methylmalate dehydratase small subunit: leuD.
(3) 2-Methylmaleate => D-erythro-3-Methylmalate. 2-Methylmaleate + H2O <=> D-erythro-3-Methylmalate (R03898, EC 4.2.1.35). Catalysed by 3-isopropylmalate/(R)-2-methylmalate dehydratase large subunit: leuC; 3-isopropylmalate/(R)-2-methylmalate dehydratase small subunit: leuD.
(4) D-erythro-3-Methylmalate => 2-Oxobutanoate. 2-Oxobutanoate + CO2 + NADH + H+ <=> D-erythro-3-Methylmalate + NAD+ (R00994, EC 1.1.1.85). Catalysed by 3-isopropylmalate dehydrogenase: leuB.

Further reactions:
  L-Aspartate => 4-Phospho-L-aspartate. ATP + L-Aspartate <=> ADP + 4-Phospho-L-aspartate (R00480, EC 2.7.2.4). Catalysed by aspartate kinase: lysC (TPPAVE_089).
  4-Phospho-L-aspartate => L-Aspartate 4-semialdehyde. L-Aspartate 4-semialdehyde + Orthophosphate + NADP+ <=> 4-Phospho-L-aspartate + NADPH + H+ (R02291, EC 1.2.1.11). Catalysed by aspartate-semialdehyde dehydrogenase: asd (TPPAVE_004).
  alpha-Isopropylmalate => (2R,3S)-3-Isopropylmalate. (2R,3S)-3-Isopropylmalate <=> alpha-Isopropylmalate (R10170, EC 4.2.1.33). Catalysed by 3-isopropylmalate/(R)-2-methylmalate dehydratase large subunit: leuC; 3-isopropylmalate/(R)-2-methylmalate dehydratase small subunit: leuD.
  (2R,3S)-3-Isopropylmalate => 4-Methyl-2-oxopentanoate. (2R,3S)-3-Isopropylmalate + NAD+ <=> 4-Methyl-2-oxopentanoate + CO2 + NADH + H+ (R10052, EC 1.1.1.85). Catalysed by 3-isopropylmalate dehydrogenase: leuB.
  2-(2'-Methylthio)ethylmalic acid <=> 3-(2'-Methylthio)ethylmalic acid (R08620, EC 4.2.1.170). Catalysed by 3-isopropylmalate/(R)-2-methylmalate dehydratase large subunit: leuC.
  2-(3'-Methylthio)propylmalic acid <=> 3-(3'-Methylthio)propylmalic acid (R08624, EC 4.2.1.170). Catalysed by 3-isopropylmalate/(R)-2-methylmalate dehydratase large subunit: leuC.
  2-(4'-Methylthio)butylmalic acid <=> 3-(4'-Methylthio)butylmalic acid (R08628, EC 4.2.1.170). Catalysed by 3-isopropylmalate/(R)-2-methylmalate dehydratase large subunit: leuC.
  2-(5'-Methylthio)pentylmalic acid <=> 3-(5'-Methylthio)pentylmalic acid (R08634, EC 4.2.1.170). Catalysed by 3-isopropylmalate/(R)-2-methylmalate dehydratase large subunit: leuC.
  2-(6'-Methylthio)hexylmalic acid <=> 3-(6'-Methylthio)hexylmalic acid (R08641, EC 4.2.1.170). Catalysed by 3-isopropylmalate/(R)-2-methylmalate dehydratase large subunit: leuC.
  2-(7'-Methylthio)heptylmalic acid <=> 3-(7'-Methylthio)heptylmalic acid (R08645, EC 4.2.1.170). Catalysed by 3-isopropylmalate/(R)-2-methylmalate dehydratase large subunit: leuC.

Modules complete in this genome:
  Leucine biosynthesis, 2-oxoisovalerate => 2-oxoisocaproate (M00432)
